Iron uptake and metabolism in an organism or community that the file does not name
Subsystem of P2_F9 (Mvgnu/glyclact), a genome-scale metabolic model of an organism or community that the file does not name. It holds 11 reactions and 7 genes.
The model file names no subsystems; reactions are grouped by the subsystem or pathway that their identifiers have in BiGG, VMH, KEGG or MetaCyc, so a group may be only a fragment of its pathway.

- 2-Oxoglutarate + L-Aspartate + O2 → Erythro 3 HydroxyL aspartate + CO2 + Succinate in the cytosol. L Aspartate 3 hydroxylase, no gene assigned.
- L-2,4-Diaminobutanoate + Erythro 3 HydroxyL aspartate + L-Aspartate + Glycine + N5 hydroxyL ornithine + Ornithine + L-Serine + H+ → Ferribactin Pputida KT2440 specific + 6 H2O in the cytosol. Ferribactin synthase  P putida specific, encoded by MMFFGEPD_02804 and MMFFGEPD_03373 and MMFFGEPD_04174 and MMFFGEPD_04524.
- Carboxymycobactin T (R=8 carbon, final carbon is carboxyl group) [cytosol] + H+ [periplasm] → Carboxymycobactin T (R=8 carbon, final carbon is carboxyl group) [periplasm] + H+ [cytosol]. Carboxymycobactin secretion  to periplasm, no gene assigned.
- Carboxymycobactin T (R=8 carbon, final carbon is carboxyl group) [periplasm] + H+ [periplasm] → Carboxymycobactin T (R=8 carbon, final carbon is carboxyl group) [extracellular space] + H+ [cytosol]. Carboxymycobactin secretion  to extracellular, no gene assigned.
- ATP [cytosol] + Fe(III)dicitrate [periplasm] + H2O [cytosol] → ADP [cytosol] + Fe(III)dicitrate [cytosol] + H+ [cytosol] + Phosphate [cytosol]. Iron transport from ferric dicitrate via ABC system  periplasm, encoded by MMFFGEPD_02042.
- 2 Fe(III)dicitrate + Reduced FMN → 4 Citrate + 2 Fe2+ + FMN C17H19N4O9P + 2 H+ in the cytosol. Ferric dicitrate reductase  fmn, no gene assigned.
- Nicotinamide adenine dinucleotide - reduced + O2 + Ornithine → H2O + N5 hydroxyL ornithine + Nicotinamide adenine dinucleotide in the cytosol. L ornithine 5 monooxygenase, no gene assigned.
- Ferribactin Pputida KT2440 specific → Pyoverdine precursor I in the periplasm. Pyoverdine maduration I, encoded by MMFFGEPD_02425.
- Pyoverdine precursor I → Pyoverdine P putida specific in the periplasm. Pyoverdine maduration 2, no gene assigned.
- ATP [cytosol] + H2O [cytosol] + Pyoverdine P putida specific [periplasm] → ADP [cytosol] + H+ [cytosol] + Phosphate [cytosol] + Pyoverdine P putida specific [extracellular space]. Pyoverdine export system, encoded by MMFFGEPD_01898.
- Iron (Fe3+) + Pyoverdine P putida specific ⇌ Ferrypyoverdine P putida KT2440 specific in the extracellular space. Ferripyoverdine complex formation  P putida KT2440 specific, spontaneous (no gene).

Genes: MMFFGEPD_02804, MMFFGEPD_03373, MMFFGEPD_04174, MMFFGEPD_04524, MMFFGEPD_02042, MMFFGEPD_01898, MMFFGEPD_02425